blankName (SysBioChalmers/Yarrowia_Multifactor): Alanine, aspartate and glutamate metabolism
Organism: Yarrowia lipolytica CLIB122
22 reactions and 10 genes.

1. 1-pyrroline-5-carboxylate dehydrogenase
   1-pyrroline-5-carboxylate [mitochondrion] + 2 H2O [mitochondrion] + NAD [mitochondrion] + 0.87649 prot_Q6CF74 [cytoplasm] => H+_p+1 [mitochondrion] + L-glutamate [mitochondrion] + NADH [mitochondrion]
   Genes: YALI0B09647g

2. aspartate transaminase (reversible)
   L-glutamate [mitochondrion] + oxaloacetate [mitochondrion] + 0.0197297 prot_Q6CFZ7 [cytoplasm] => 2-oxoglutarate [mitochondrion] + L-aspartate [mitochondrion]
   Genes: YALI0B02178g

3. aspartate transaminase
   2-oxoglutarate [mitochondrion] + L-aspartate [mitochondrion] + 0.0249413 prot_Q6CFZ7 [cytoplasm] => L-glutamate [mitochondrion] + oxaloacetate [mitochondrion]
   Genes: YALI0B02178g

4. aspartate transaminase (reversible)
   L-glutamate [mitochondrion] + oxaloacetate [mitochondrion] + 0.0195763 prot_Q6BZZ9 [cytoplasm] => 2-oxoglutarate [mitochondrion] + L-aspartate [mitochondrion]
   Genes: YALI0F29337g

5. aspartate transaminase
   2-oxoglutarate [mitochondrion] + L-aspartate [mitochondrion] + 0.0247474 prot_Q6BZZ9 [cytoplasm] => L-glutamate [mitochondrion] + oxaloacetate [mitochondrion]
   Genes: YALI0F29337g

6. L-alanine transaminase (reversible)
   L-glutamate [mitochondrion] + pyruvate [mitochondrion] + 0.0928122 prot_Q6CA32 [cytoplasm] => 2-oxoglutarate [mitochondrion] + L-alanine [mitochondrion]
   Genes: YALI0D06325g

7. L-alanine transaminase
   2-oxoglutarate [mitochondrion] + L-alanine [mitochondrion] + 0.103786 prot_Q6CA32 [cytoplasm] => L-glutamate [mitochondrion] + pyruvate [mitochondrion]
   Genes: YALI0D06325g

8. alanine glyoxylate aminotransferase
   L-alanine + glyoxylate + 0.0866942 prot_Q6C5N1 => L-glycine + pyruvate  (cytoplasm)
   Genes: YALI0E16643g

9. asparagine synthase (glutamine-hydrolysing)
   L-glutamine + ATP + L-aspartate + H2O + 1.63042 prot_Q6CH25 => H+_p+1 + diphosphate + L-asparagine + L-glutamate + AMP  (cytoplasm)
   Genes: YALI0A13387g

10. glutamate dehydrogenase (NADP)
   H+_p+1 + ammonium + NADPH + 2-oxoglutarate + 0.000483867 prot_Q6C1A9 => H2O + NADP(+) + L-glutamate  (cytoplasm)
   Genes: YALI0F17820g

11. aspartate transaminase (reversible)
   oxaloacetate + L-glutamate + 0.0197297 prot_Q6CFZ7 => L-aspartate + 2-oxoglutarate  (cytoplasm)
   Genes: YALI0B02178g

12. aspartate transaminase
   L-aspartate + 2-oxoglutarate + 0.0249413 prot_Q6CFZ7 => oxaloacetate + L-glutamate  (cytoplasm)
   Genes: YALI0B02178g

13. aspartate transaminase (reversible)
   oxaloacetate + L-glutamate + 0.0195763 prot_Q6BZZ9 => L-aspartate + 2-oxoglutarate  (cytoplasm)
   Genes: YALI0F29337g

14. aspartate transaminase
   L-aspartate + 2-oxoglutarate + 0.0247474 prot_Q6BZZ9 => oxaloacetate + L-glutamate  (cytoplasm)
   Genes: YALI0F29337g

15. glutamate dehydrogenase (NAD)
   NAD + H2O + L-glutamate + 1.29872 prot_Q6C6H1 => H+_p+1 + NADH + ammonium + 2-oxoglutarate  (cytoplasm)
   Genes: YALI0E09603g

16. glutamate synthase (NADH2)
   H+_p+1 + NADH + L-glutamine + 2-oxoglutarate + 0.929873 prot_Q6CDZ4 => NAD + 2 L-glutamate  (cytoplasm)
   Genes: YALI0B19998g

17. glutamine synthetase
   ATP + ammonium + L-glutamate + 0.214606 prot_Q6C3E0 => H+_p+1 + L-glutamine + ADP + phosphate  (cytoplasm)
   Genes: YALI0F00506g

18. glutaminase
   L-glutamine + H2O + 0.833323 prot_standard => ammonium + L-glutamate  (cytoplasm)

19. aspartate transaminase
   2-oxoglutarate [peroxisome] + L-aspartate [peroxisome] + 0.0249413 prot_Q6CFZ7 [cytoplasm] => L-glutamate [peroxisome] + oxaloacetate [peroxisome]
   Genes: YALI0B02178g

20. aspartate transaminase (reversible)
   L-glutamate [peroxisome] + oxaloacetate [peroxisome] + 0.0197297 prot_Q6CFZ7 [cytoplasm] => 2-oxoglutarate [peroxisome] + L-aspartate [peroxisome]
   Genes: YALI0B02178g

21. aspartate transaminase
   2-oxoglutarate [peroxisome] + L-aspartate [peroxisome] + 0.0247474 prot_Q6BZZ9 [cytoplasm] => L-glutamate [peroxisome] + oxaloacetate [peroxisome]
   Genes: YALI0F29337g

22. aspartate transaminase (reversible)
   L-glutamate [peroxisome] + oxaloacetate [peroxisome] + 0.0195763 prot_Q6BZZ9 [cytoplasm] => 2-oxoglutarate [peroxisome] + L-aspartate [peroxisome]
   Genes: YALI0F29337g

Genes: YALI0B09647g, YALI0E16643g, YALI0A13387g, YALI0B02178g, YALI0F29337g, YALI0E09603g, YALI0F17820g, YALI0B19998g, YALI0F00506g, YALI0D06325g